One subsystem of ThominisUnknown (maureencarey/paradigm), a genome-scale metabolic model of an organism or community that the file does not name: 9 reactions and 6 genes.
The model file names no subsystems; reactions are grouped by the subsystem or pathway that their identifiers have in BiGG, VMH, KEGG or MetaCyc, so a group may be only a fragment of its pathway.

1. Ribose-5-phosphate isomerase, EC 5.3.1.6
   Alpha-D-Ribose 5-phosphate -> D-Ribulose 5-phosphate  (cytosol)
   Genes: THOM_0797-t26_1-p1

2. Ribulose 5-phosphate 3-epimerase, EC 5.1.3.1
   D-Ribulose 5-phosphate -> D-Xylulose 5-phosphate  (cytosol)
   Genes: THOM_3287-t26_1-p1

3. Transketolase, EC 2.2.1.1
   Alpha-D-Ribose 5-phosphate + D-Xylulose 5-phosphate -> Glyceraldehyde 3-phosphate + Sedoheptulose 7-phosphate  (cytosol)
   Genes: THOM_0043-t26_1-p1

4. Phosphofructokinase (s7p), EC 2.7.1.11
   ATP + Sedoheptulose 7-phosphate -> ADP + H+ + Sedoheptulose 1,7-bisphosphate  (cytosol)
   Genes: (THOM_3303-t26_1-p1 and THOM_3303-t26_1-p1) or THOM_3303-t26_1-p1

5. Transketolase, EC 2.2.1.1
   D-Erythrose 4-phosphate + D-Xylulose 5-phosphate -> D-Fructose 6-phosphate + Glyceraldehyde 3-phosphate  (cytosol)
   Genes: THOM_0043-t26_1-p1

6. 6-phosphogluconolactonase, EC 3.1.1.31
   6-phospho-D-glucono-1,5-lactone + H2O -> 6-Phospho-D-gluconate + H+  (cytosol)
   Genes: THOM_2068-t26_1-p1

7. Phosphogluconate dehydrogenase, EC 1.1.1.44, 1.1.1.351
   6-Phospho-D-gluconate + NADP+ -> CO2 + NADPH + D-Ribulose 5-phosphate  (cytosol)
   Genes: THOM_1307-t26_1-p1

8. Phosphogluconate Dehydrogenase
   3 6-Phospho-D-gluconate + 3 NADP+ -> 3 CO2 + 3 NADPH + 3 D-Ribulose 5-phosphate  (cytosol)

9. 6-Phosphogluconolactonase
   3 6-phospho-D-glucono-1,5-lactone + 3 H2O -> 3 6-Phospho-D-gluconate + 3 H+  (cytosol)

Genes: THOM_0797-t26_1-p1, THOM_0043-t26_1-p1, THOM_1307-t26_1-p1, THOM_2068-t26_1-p1, THOM_3303-t26_1-p1, THOM_3287-t26_1-p1

Subsystem: Pentose phosphate pathway